Path2Models BMID000000142818: Biosynthesis of ansamycins
Organism: Chlamydia trachomatis serovar G (strain G/9768)
1 reaction and 1 gene.
The model assigns no subsystems; reactions are grouped by the KEGG pathway of their KEGG reaction, so a group may be only a fragment of its pathway. Arrows are two-way because the pipeline did not curate directions.

reaction | equation | compartment | EC | gene rule | PMID
sedoheptulose-7-phosphate:D-glyceraldehyde-3-phosphate glycolaldehydetransferase | sedoheptulose 7-phosphate(2-) + 1-deoxy-1-imino-D-erythrose 4-phosphate <=> 3-amino-3-deoxy-D-fructose 6-phosphate + D-ribose 5-phosphate | intracellular | 2.2.1.-, 2.2.1.1 | G9768_03975 | -